A KEGG organism pathway
Organism: Coxiella burnetii CbuK_Q154 (Prokaryotes > Bacteria > other Gammaproteobacteria > Coxiella)
Derived from the reference map by orthology, which does not show that the pathway is active here.

[Reaction sequence 1]
1. ADP => dADP. dADP + Thioredoxin disulfide + H2O <=> Thioredoxin + ADP (R02017, EC 1.17.4.1). Catalysed by ribonucleoside-diphosphate reductase alpha chain: nrdA (CbuK_1780); ribonucleoside-diphosphate reductase beta chain: nrdB (CbuK_1781).
2. dADP <=> dATP. ATP + dADP <=> ADP + dATP (R01137, EC 2.7.4.6). Catalysed by nucleoside-diphosphate kinase: ndk (CbuK_1117).
3. New starting compound: GDP => dGDP. dGDP + Thioredoxin disulfide + H2O <=> GDP + Thioredoxin (R02019, EC 1.17.4.1). Catalysed by ribonucleoside-diphosphate reductase alpha chain: nrdA; ribonucleoside-diphosphate reductase beta chain: nrdB.
4. dGDP <=> dGTP. ATP + dGDP <=> ADP + dGTP (R01857, EC 2.7.4.6). Catalysed by nucleoside-diphosphate kinase: ndk.
5. New starting compound: CDP => dCDP. dCDP + Thioredoxin disulfide + H2O <=> Thioredoxin + CDP (R02024, EC 1.17.4.1). Catalysed by ribonucleoside-diphosphate reductase alpha chain: nrdA; ribonucleoside-diphosphate reductase beta chain: nrdB.
6. dCDP <=> dCTP. ATP + dCDP <=> ADP + dCTP (R02326, EC 2.7.4.6). Catalysed by nucleoside-diphosphate kinase: ndk.
7. New starting compound: UDP <=> dUDP. dUDP + Thioredoxin disulfide + H2O <=> Thioredoxin + UDP (R02018, EC 1.17.4.1). Catalysed by ribonucleoside-diphosphate reductase alpha chain: nrdA; ribonucleoside-diphosphate reductase beta chain: nrdB.
8. dUDP <=> dUTP. ATP + dUDP <=> ADP + dUTP (R02331, EC 2.7.4.6). Catalysed by nucleoside-diphosphate kinase: ndk.

[Reaction sequence 2]
1. UDP <=> dUDP. Reaction R02018 (nrdA, nrdB), as in step 7 of reaction sequence 1.
2. dUDP <=> dUTP. Reaction R02331 (ndk), as in step 8 of reaction sequence 1.
3. dUTP => dUMP. dUTP + H2O <=> dUMP + Diphosphate (R02100, EC 3.6.1.23). Catalysed by dUTP diphosphatase: dut (CbuK_0490).
4. dUMP => dTMP. dUMP + 5,10-Methylenetetrahydrofolate <=> Dihydrofolate + dTMP (R02101, EC 2.1.1.45). Catalysed by thymidylate synthase: thyA (CbuK_1773).
5. dTMP => dTDP. ATP + dTMP <=> ADP + dTDP (R02094, EC 2.7.4.9). Catalysed by dTMP kinase: tmk (CbuK_1359).
6. dTDP <=> dTTP. ATP + dTDP <=> ADP + dTTP (R02093, EC 2.7.4.6). Catalysed by nucleoside-diphosphate kinase: ndk.

[Reaction sequence 3]
1. IMP => Xanthosine 5'-phosphate. IMP + NAD+ + H2O <=> Xanthosine 5'-phosphate + NADH + H+ (R01130, EC 1.1.1.205). Catalysed by IMP dehydrogenase: guaB (CbuK_1206).
2. Xanthosine 5'-phosphate => GMP. ATP + Xanthosine 5'-phosphate + Ammonia <=> AMP + Diphosphate + GMP (R01230, EC 6.3.5.2). Catalysed by GMP synthase (glutamine-hydrolysing): CbuK_0639, guaA (CbuK_1205). Alternatively: ATP + Xanthosine 5'-phosphate + L-Glutamine + H2O <=> AMP + Diphosphate + GMP + L-Glutamate (R01231, EC 6.3.5.2). Catalysed by GMP synthase (glutamine-hydrolysing): CbuK_0639, guaA.
3. GMP <=> GDP. ATP + GMP <=> ADP + GDP (R00332, EC 2.7.4.8). Catalysed by guanylate kinase: gmk (CbuK_0498).
4. GDP <=> GTP. ATP + GDP <=> ADP + GTP (R00330, EC 2.7.4.6). Catalysed by nucleoside-diphosphate kinase: ndk.

[Reaction sequence 4]
1. UMP <=> UDP. ATP + UMP <=> ADP + UDP (R00158, EC 2.7.4.22). Catalysed by uridylate kinase: pyrH (CbuK_1455).
2. UDP <=> UTP. ATP + UDP <=> ADP + UTP (R00156, EC 2.7.4.6). Catalysed by nucleoside-diphosphate kinase: ndk.
3. UTP => CTP. ATP + UTP + Ammonia <=> ADP + Orthophosphate + CTP (R00571, EC 6.3.4.2). Catalysed by CTP synthase: pyrG (CbuK_0329). Alternatively: ATP + UTP + L-Glutamine + H2O <=> ADP + Orthophosphate + CTP + L-Glutamate (R00573, EC 6.3.4.2). Catalysed by CTP synthase: pyrG.
4. CTP <=> CDP. ATP + CDP <=> ADP + CTP (R00570, EC 2.7.4.6). Catalysed by nucleoside-diphosphate kinase: ndk.

[Reaction sequence 5]
1. IMP => N6-(1,2-Dicarboxyethyl)-AMP. GTP + IMP + L-Aspartate <=> GDP + Orthophosphate + N6-(1,2-Dicarboxyethyl)-AMP (R01135, EC 6.3.4.4). Catalysed by adenylosuccinate synthase: purA (CbuK_0844).
2. N6-(1,2-Dicarboxyethyl)-AMP => AMP. N6-(1,2-Dicarboxyethyl)-AMP <=> Fumarate + AMP (R01083, EC 4.3.2.2). Catalysed by adenylosuccinate lyase: purB (CbuK_0692).
3. AMP <=> ADP. ATP + AMP <=> 2 ADP (R00127, EC 2.7.4.3). Catalysed by adenylate kinase: adk (CbuK_1404).
4. ADP <=> ATP. ATP + NDP <=> ADP + Nucleoside triphosphate (R00331, EC 2.7.4.6). Catalysed by nucleoside-diphosphate kinase: ndk.

[Reaction sequence 6 (genes listed for only part of it)]
1. AMP => IMP. Reaction R00181. No gene is listed for this step.
2. IMP => Inosine. IMP + H2O <=> Inosine + Orthophosphate (R01126, EC 3.1.3.5). Catalysed by 5'-nucleotidase: CbuK_1094; 5'/3'-nucleotidase: surE (CbuK_0339).
3. From the substrate of step 1: AMP => Adenosine. AMP + H2O <=> Adenosine + Orthophosphate (R00183, EC 3.1.3.5). Catalysed by 5'-nucleotidase: CbuK_1094; 5'/3'-nucleotidase: surE.
4. Adenosine => Inosine. Adenosine + H2O <=> Inosine + Ammonia (R01560, EC 3.5.4.4). Catalysed by purine-nucleoside/S-methyl-5'-thioadenosine phosphorylase / adenosine deaminase: CbuK_0615.
5. Inosine <=> Hypoxanthine. Inosine + Orthophosphate <=> Hypoxanthine + alpha-D-Ribose 1-phosphate (R01863, EC 2.4.2.1). Catalysed by purine-nucleoside phosphorylase: xapA (CbuK_0204); purine-nucleoside/S-methyl-5'-thioadenosine phosphorylase / adenosine deaminase: CbuK_0615.
6. Hypoxanthine => Xanthine. Reaction R01768 or R01769. No gene is listed for this step.
7. Xanthine => Urate. Reaction R02103 or R02107. No gene is listed for this step.

[Reaction sequence 7 (genes listed for only part of it)]
1. GMP => Guanosine. GMP + H2O <=> Guanosine + Orthophosphate (R01227, EC 3.1.3.5). Catalysed by 5'-nucleotidase: CbuK_1094; 5'/3'-nucleotidase: surE.
2. Guanosine <=> Guanine. Guanosine + Orthophosphate <=> Guanine + alpha-D-Ribose 1-phosphate (R02147, EC 2.4.2.1). Catalysed by purine-nucleoside phosphorylase: xapA; purine-nucleoside/S-methyl-5'-thioadenosine phosphorylase / adenosine deaminase: CbuK_0615.
3. Guanine => Xanthine. Guanine + H2O <=> Xanthine + Ammonia (R01676, EC 3.5.4.3). Catalysed by guanine deaminase: CbuK_1233.
4. Xanthine => Urate. Reaction R02103 or R02107. No gene is listed for this step.

[Further reactions]
* Hypoxanthine => IMP. IMP + Diphosphate <=> Hypoxanthine + 5-Phospho-alpha-D-ribose 1-diphosphate (R01132, EC 2.4.2.8). Catalysed by hypoxanthine phosphoribosyltransferase: CbuK_0938.
* dGMP => Deoxyguanosine. dGMP + H2O <=> Deoxyguanosine + Orthophosphate (R01968, EC 3.1.3.5). Catalysed by 5'-nucleotidase: CbuK_1094; 5'/3'-nucleotidase: surE.
* Deoxyguanosine <=> Guanine. Deoxyguanosine + Orthophosphate <=> Guanine + 2-Deoxy-D-ribose 1-phosphate (R01969, EC 2.4.2.1). Catalysed by purine-nucleoside phosphorylase: xapA.
* Guanine => GMP. GMP + Diphosphate <=> Guanine + 5-Phospho-alpha-D-ribose 1-diphosphate (R01229, EC 2.4.2.8). Catalysed by hypoxanthine phosphoribosyltransferase: CbuK_0938.
* dGMP <=> dGDP. ATP + dGMP <=> ADP + dGDP (R02090, EC 2.7.4.8). Catalysed by guanylate kinase: gmk.
* UMP => Uridine. UMP + H2O <=> Uridine + Orthophosphate (R00963, EC 3.1.3.5). Catalysed by 5'-nucleotidase: CbuK_1094; 5'/3'-nucleotidase: surE.
* Uridine => UMP. ATP + Uridine <=> ADP + UMP (R00964, EC 2.7.1.48). Catalysed by uridine kinase: udk (CbuK_0739).
* Uridine => UMP. GTP + Uridine <=> GDP + UMP (R00968, EC 2.7.1.48). Catalysed by uridine kinase: udk.
* Uridine <=> Uracil. Uridine + Orthophosphate <=> Uracil + alpha-D-Ribose 1-phosphate (R01876, EC 2.4.2.3). Catalysed by uridine phosphorylase: CbuK_1522.
* CMP => Cytidine. CMP + H2O <=> Cytidine + Orthophosphate (R00511, EC 3.1.3.5). Catalysed by 5'-nucleotidase: CbuK_1094; 5'/3'-nucleotidase: surE.
* Cytidine => CMP. ATP + Cytidine <=> ADP + CMP (R00513, EC 2.7.1.48). Catalysed by uridine kinase: udk.
* CMP <=> CDP. ATP + CMP <=> ADP + CDP (R00512, EC 2.7.4.25). Catalysed by CMP/dCMP kinase: cmk (CbuK_1309).
* Cytidine => CMP. GTP + Cytidine <=> GDP + CMP (R00517, EC 2.7.1.48). Catalysed by uridine kinase: udk.
* dUMP => dUDP. ATP + dUMP <=> ADP + dUDP (R02098, EC 2.7.4.9). Catalysed by dTMP kinase: tmk.
* dUMP => Deoxyuridine. dUMP + H2O <=> Deoxyuridine + Orthophosphate (R02102, EC 3.1.3.5). Catalysed by 5'-nucleotidase: CbuK_1094; 5'/3'-nucleotidase: surE.
* Deoxyuridine => dUMP. ATP + Deoxyuridine <=> ADP + dUMP (R02099, EC 2.7.1.21). Catalysed by thymidine kinase: tdk (CbuK_2112).
* dCMP => Deoxycytidine. dCMP + H2O <=> Deoxycytidine + Orthophosphate (R01664, EC 3.1.3.5). Catalysed by 5'-nucleotidase: CbuK_1094; 5'/3'-nucleotidase: surE.
* dCMP <=> dCDP. ATP + dCMP <=> ADP + dCDP (R01665, EC 2.7.4.25). Catalysed by CMP/dCMP kinase: cmk.
* dCTP => dUTP. dCTP + H2O <=> dUTP + Ammonia (R02325, EC 3.5.4.13). Catalysed by dCTP deaminase: dcd (CbuK_0323).
* dTMP => Thymidine. dTMP + H2O <=> Thymidine + Orthophosphate (R01569, EC 3.1.3.5). Catalysed by 5'-nucleotidase: CbuK_1094; 5'/3'-nucleotidase: surE.
* Thymidine => dTMP. ATP + Thymidine <=> ADP + dTMP (R01567, EC 2.7.1.21). Catalysed by thymidine kinase: tdk.
* Adenosine <=> Adenine. Adenosine + Orthophosphate <=> Adenine + alpha-D-Ribose 1-phosphate (R01561, EC 2.4.2.1). Catalysed by purine-nucleoside phosphorylase: xapA; purine-nucleoside/S-methyl-5'-thioadenosine phosphorylase / adenosine deaminase: CbuK_0615.
* Xanthine => Xanthosine 5'-phosphate. Xanthosine 5'-phosphate + Diphosphate <=> Xanthine + 5-Phospho-alpha-D-ribose 1-diphosphate (R02142, EC 2.4.2.8). Catalysed by hypoxanthine phosphoribosyltransferase: CbuK_0938.
* Xanthosine 5'-phosphate => Xanthosine. Xanthosine 5'-phosphate + H2O <=> Xanthosine + Orthophosphate (R02719, EC 3.1.3.5). Catalysed by 5'-nucleotidase: CbuK_1094; 5'/3'-nucleotidase: surE.
* Xanthosine <=> Xanthine. Xanthosine + Orthophosphate <=> Xanthine + alpha-D-Ribose 1-phosphate (R02297, EC 2.4.2.1). Catalysed by purine-nucleoside phosphorylase: xapA.
* XTP => Xanthosine 5'-phosphate. XTP + H2O <=> Xanthosine 5'-phosphate + Diphosphate (R02720, EC 3.6.1.66). Catalysed by XTP/dITP diphosphohydrolase: CbuK_1988.
* dIDP <=> dITP. ATP + dIDP <=> ADP + dITP (R03530, EC 2.7.4.6). Catalysed by nucleoside-diphosphate kinase: ndk.
* dITP => 2'-Deoxyinosine 5'-phosphate. dITP + H2O <=> 2'-Deoxyinosine 5'-phosphate + Diphosphate (R03531, EC 3.6.1.66). Catalysed by XTP/dITP diphosphohydrolase: CbuK_1988.
* 2'-Deoxyinosine 5'-phosphate => Deoxyinosine. 2'-Deoxyinosine 5'-phosphate + H2O <=> Deoxyinosine + Orthophosphate (R12958, EC 3.1.3.5). Catalysed by 5'-nucleotidase: CbuK_1094; 5'/3'-nucleotidase: surE.
* Deoxyinosine <=> Hypoxanthine. Deoxyinosine + Orthophosphate <=> Hypoxanthine + 2-Deoxy-D-ribose 1-phosphate (R02748, EC 2.4.2.1). Catalysed by purine-nucleoside phosphorylase: xapA.
* IDP <=> ITP. ATP + IDP <=> ADP + ITP (R00722, EC 2.7.4.6). Catalysed by nucleoside-diphosphate kinase: ndk.
* dAMP <=> dADP. ATP + dAMP <=> ADP + dADP (R01547, EC 2.7.4.3). Catalysed by adenylate kinase: adk.
* dAMP => Deoxyadenosine. dAMP + H2O <=> Deoxyadenosine + Orthophosphate (R02088, EC 3.1.3.5). Catalysed by 5'-nucleotidase: CbuK_1094; 5'/3'-nucleotidase: surE.
* Deoxyadenosine <=> Adenine. Deoxyadenosine + Orthophosphate <=> Adenine + 2-Deoxy-D-ribose 1-phosphate (R02557, EC 2.4.2.1). Catalysed by purine-nucleoside phosphorylase: xapA.

The pathway described above: Nucleotide metabolism - Coxiella burnetii CbuK_Q154
KEGG pathway cbc01232
Class: Pathway map

[Modules complete in this genome]
* Adenine ribonucleotide biosynthesis, IMP => ADP,ATP (M00049)
* Guanine ribonucleotide biosynthesis, IMP => GDP,GTP (M00050)
* Pyrimidine ribonucleotide biosynthesis, UMP => UDP/UTP,CDP/CTP (M00052)
* Deoxyribonucleotide biosynthesis, ADP/GDP/CDP/UDP => dATP/dGTP/dCTP/dUTP (M00053)
* Pyrimidine deoxyribonucleotide biosynthesis, UDP => dTTP (M00938)
